Cell wall biosynthesis in Bacillus cereus BDRD ST26
Subsystem of AGORA2 Bacillus cereus BDRD ST26, a genome-scale metabolic model of Bacillus cereus BDRD ST26, version 2.01. It holds 79 reactions and 56 genes.

- dTDP-4-amino-4,6-dideoxy-D-galactose ⇌ dTDP-3-oxo-4,6-dideoxy-D-glucose + Ammonium in the cytosol. dTDP-4-amino-4,6-dideoxy-D-glucose ammonia-lyase(dTDP-3-oxo-4,6-dideoxy-D-glucose-forming), encoded by WP_000960297.1 or BCERE0013_RS04575.
- CMP + 2 H+ + Plasmenylethanolamine ⇌ 1-Alkenyl-2-acylglycerol + CDP-ethanolamine(1-) in the cytosol. R07384, encoded by WP_000893058.1 or BCERE0013_RS17315.
- H2O + Plasmenylethanolamine ⇌ 1-Alkenyl-2-acylglycerol + O-phosphonatoethanaminium(1-) in the cytosol. Plasmenylethanolamine ethanolamine phosphohydrolase, encoded by WP_000731014.1.
- N-Acetyl-beta-D-mannosaminyl-1,4-N-acetyl-D- glucosaminyldiphosphoundecaprenol + 45 CDPglycerol ⇌ 45 CMP + 45 H+ + Prenol-45n teichoic acid in the cytosol. CDP-glycerol polyglycerophosphate glycerophosphotransferase, no gene assigned.
- 45 D-alanine + 45 ATP + Prenol-45n teichoic acid → 45 AMP + 45 H2O + 45 Diphosphate + Prenol-45n teichoic acid-alanine substituted in the cytosol. D-alanine-polyphosphoribitol ligase, encoded by BCERE0013_RS06730 and (BCERE0013_RS12935 or BCERE0013_RS06715) and (WP_000807310.1 or BCERE0013_RS06720) and unknown gene.
- Peptidoglycan polymer (n-1 subunits) + Prenol-45n teichoic acid-alanine substituted ⇌ glycerol teichoic acid (n=45), linked, D-ala substituted + Undecaprenyl phosphate in the cytosol. Teichoic acid D-alanine substituted export, no gene assigned.
- UDP-N-acetyl-alpha-D-glucosamine(2-) + Undecaprenyl phosphate → UMP + Undecaprenyl diphospho N-acetyl-glucosamine in the cytosol. UDP-N-acetylglucosamine:undecaprenylphosphate N-acetylglucosamine -1-phosphate transferase (EC 2.7.8.33), encoded by BCERE0013_RS25155.
- H2O + 30 UDP-N-acetyl-D-galactosamine(2-) + 30 UDPglucose ⇌ minor teichoic acid (acetylgalactosamine glucose phosphate, n=30) + 30 UDP + 30 UMP in the cytosol. Minor teichoic acid synthesis (n=30), no gene assigned.
- UDP-N-acetylmuramoyl-L-alanyl-gamma-D-glutamyl-L-lysyl-D-alanyl-D-alanine + Undecaprenyl phosphate → Undecaprenyl-diphospho-N-acetylmuramoyl-L-alanyl-gamma-D-glutamyl-L-lysyl-D-alanyl-D-alanine + UMP in the cytosol. phospho-N-acetylmuramoyl-pentapeptide-transferase (gamma-glutamate) (EC 2.7.8.13), encoded by BCERE0013_RS17315 or WP_000893058.1.
- Undecaprenyl-diphospho-N-acetylmuramoyl-L-alanyl-gamma-D-glutamyl-L-lysyl-D-alanyl-D-alanine + UDP-N-acetyl-alpha-D-glucosamine(2-) → H+ + Undecaprenyl-diphospho-N-acetylmuramoyl-(N-acetylglucosamine)-L-alanyl-gamma-D-glutamyl-L-lysyl-D-alanyl-D-alanine + UDP in the cytosol. UDP-N-acetylglucosamine-N-acetylmuramyl-(pentapeptide)pyrophosphoryl-undecaprenol N-acetylglucosamine transferase (EC 2.4.1.227), encoded by WP_001265415.1 or BCERE0013_RS17330.
- ATP + Ammonium + Undecaprenyl-diphospho-N-acetylmuramoyl-(N-acetylglucosamine)-L-alanyl-gamma-D-glutamyl-L-lysyl-D-alanyl-D-alanine → ADP + H+ + phosphate + Undecaprenyl-diphospho-N-acetylmuramoyl-(N-acetylglucosamine)-L-alanyl-D-isoglutaminyl-L-lysyl-D-alanyl-D-alanine in the cytosol. glutamine synthetase (uaaGgla) (EC 6.3.1.2), encoded by BCERE0013_RS18350.
- Undecaprenyl phosphate + UDP-N-acetylmuramoyl-L-alanyl-D-glutamyl-meso-2,6-diaminopimeloyl-D-alanyl-D-alanine → Undecaprenyl-diphospho-N-acetylmuramoyl-L-alanyl-D-glutamyl-meso-2,6-diaminopimeloyl-D-alanyl-D-alanine + UMP in the cytosol. phospho-N-acetylmuramoyl-pentapeptide-transferase (meso-2,6-diaminopimelate) (EC 2.7.8.13), encoded by BCERE0013_RS17315 or WP_000893058.1.
- UDP-N-acetyl-alpha-D-glucosamine(2-) + Undecaprenyl-diphospho-N-acetylmuramoyl-L-alanyl-D-glutamyl-meso-2,6-diaminopimeloyl-D-alanyl-D-alanine → H+ + Undecaprenyl-diphospho-N-acetylmuramoyl-(N-acetylglucosamine)-L-ala-D-glu-meso-2,6-diaminopimeloyl-D-ala-D-ala + UDP in the cytosol. UDP-N-acetylglucosamine-N-acetylmuramyl-(pentapeptide)pyrophosphoryl-undecaprenol N-acetylglucosamine transferase (EC 2.4.1.227), encoded by WP_001265415.1 or BCERE0013_RS17330.
- ATP + Ammonium + Undecaprenyl-diphospho-N-acetylmuramoyl-(N-acetylglucosamine)-L-ala-D-glu-meso-2,6-diaminopimeloyl-D-ala-D-ala → ADP + H+ + phosphate + Undecaprenyl-diphospho-N-acetylmuramoyl-(N-acetylglucosamine)-L-alanyl-D-glutaminyl-meso-2,6-diaminopimeloyl-D-alanyl-D-alanine in the cytosol. glutamine synthetase (uaagmda) (EC 6.3.1.2), encoded by BCERE0013_RS18350.
- Peptidoglycan polymer (n-1 subunits) + H+ + Undecaprenyl-diphospho-N-acetylmuramoyl-(N-acetylglucosamine)-L-ala-D-glu-meso-2,6-diaminopimeloyl-D-ala-D-ala → Peptidoglycan polymer (n subunits) + CO2 + Undecaprenyl diphosphate in the cytosol. Peptidoglycan subunit synthesis, encoded by BCERE0013_RS25810 or BCERE0013_RS05240 or BCERE0013_RS10990 or BCERE0013_RS07630 or BCERE0013_RS29210.
- H2O + Undecaprenyl diphosphate → H+ + phosphate + Undecaprenyl phosphate in the cytosol. undecaprenyl-diphosphatase (EC 3.6.1.27), encoded by WP_000010588.1 or WP_001104979.1 or WP_000796248.1 or WP_001104267.1 or BCERE0013_RS03315 or BCERE0013_RS06790 or BCERE0013_RS13560.
- Peptidoglycan polymer (n-1 subunits) + Prenol-45n teichoic acid-glucose substituted ⇌ glycerol teichoic acid (n=45), linked, glucose substituted + Undecaprenyl phosphate in the cytosol. Teichoic acid glucose substituted export, no gene assigned.
- Peptidoglycan polymer (n-1 subunits) + Prenol-45n teichoic acid ⇌ glycerol teichoic acid (n=45), linked, unsubstituted + Undecaprenyl phosphate in the cytosol. Teichoic acid unsubstituted export, no gene assigned.
- Prenol-45n teichoic acid + 45 UDPglucose ⇌ 45 H+ + Prenol-45n teichoic acid-glucose substituted + 45 UDP in the cytosol. Polyglycerol-phosphate alpha-glucosyltransferase, encoded by BCERE0013_RS25580.
- Ethanolamine → Acetaldehyde + Ammonium in the cytosol. Ethanolamine ammonia-lyase (EC 4.3.1.7), encoded by WP_000625677.1 or BCERE0013_RS01455.
- Acetyl-CoA + D-Glucosamine 1-phosphate → N-Acetyl-D-glucosamine 1-phosphate + CoA + H+ in the cytosol. glucosamine-1-phosphate N-acetyltransferase (EC 2.3.1.157), encoded by 526975.3.1433_5_4.peg.
- ATP + Ammonium + Undecaprenyl-diphospho-N-acetylmuramoyl-(N-acetylglucosamine)-L-alanyl-D-glutamyl-L-lysyl-D-alanyl-D-alanine → ADP + H+ + phosphate + Undecaprenyl-diphospho-N-acetylmuramoyl-(N-acetylglucosamine)-L-alanyl-D-glutaminyl-L-lysyl-D-alanyl-D-alanine in the cytosol. glutamine synthetase (uaaAgld) (EC 6.3.1.2), encoded by BCERE0013_RS18350.
- Glycerol 3-phosphate + fa6coa,Iso-C16:0 CoA Isohexadecanoyl-CoA ⇌ 1-hexadecanoyl-sn-glycerol 3-phosphate + CoA in the cytosol. Hexadecanoyl(palmitoyl)-glycerol-3-phosphate O-acyltransferase, encoded by (WP_000258965.1 or WP_000610862.1) or (BCERE0013_RS16475 and unknown gene).
- 1,2-Diisoheptadecanoyl-sn-glycerol + UDPglucose ⇌ H+ + Monoglucosyl-1,2 diisoheptadecanoylglycerol + UDP in the cytosol. isoheptadecanoyl-UDP-glucosyltransferase (monoglucosyl), encoded by BCERE0013_RS02430.
- Monoglucosyl-1,2 diisoheptadecanoylglycerol + UDPglucose ⇌ Diglucosyl-1,2 diisoheptadecanoylglycerol + H+ + UDP in the cytosol. isoheptadecanoyl-UDP-glucosyltransferase (diglucosyl), encoded by BCERE0013_RS02430.
- 24 CDPglycerol + Diglucosyl-1,2 diisoheptadecanoylglycerol ⇌ 24 CMP + 24 H+ + Isoheptadecanoyllipoteichoic acid (n=24), linked, unsubstituted in the cytosol. isoheptadecanoyl-lipoteichoic acid synthesis (n=24), linked, unsubstituted (EC 2.7.8.12), no gene assigned.
- Isoheptadecanoyllipoteichoic acid (n=24), linked, unsubstituted + 24 UDPglucose ⇌ 24 H+ + Isoheptadecanoyllipoteichoic acid (n=24), linked, glucose substituted + 24 UDP in the cytosol. Isoheptadecanoyl-lipoteichoic acid synthesis n=24 linked glucose substituted, encoded by BCERE0013_RS25580.
- 24 D-alanine + 24 ATP + Isoheptadecanoyllipoteichoic acid (n=24), linked, unsubstituted → 24 AMP + 24 H2O + Isoheptadecanoyllipoteichoic acid (n=24), linked, D-alanine substituted + 24 Diphosphate in the cytosol. Isoheptadecanoyl-lipoteichoic acid synthesis n=24 unlinked D-alanine substituted, encoded by BCERE0013_RS12935 or BCERE0013_RS06715.
- Isoheptadecanoyllipoteichoic acid (n=24), linked, unsubstituted + 24 UDP-N-acetyl-alpha-D-glucosamine(2-) ⇌ 24 H+ + Isoheptadecanoyllipoteichoic acid (n=24), linked, N-acetyl-D-glucosamine + 24 UDP in the cytosol. isoheptadecanoyl-lipoteichoic acid synthesis (n=24), linked, N-acetylglucosamine substituted (EC 2.7.8.-), encoded by BCERE0013_RS25155.
- 1,2-Diisopentadecanoyl-sn-glycerol + UDPglucose ⇌ H+ + Monoglucosyl-1,2 diisopentadecanoylglycerol + UDP in the cytosol. isopentadecanoyl-UDP-glucosyltransferase (monoglucosyl), encoded by BCERE0013_RS02430.
- Monoglucosyl-1,2 diisopentadecanoylglycerol + UDPglucose ⇌ Diglucosyl-1,2 diisopentadecanoylglycerol + H+ + UDP in the cytosol. isopentadecanoyl-UDP-glucosyltransferase (diglucosyl), encoded by BCERE0013_RS02430.
- 1,2-Diisotetradecanoyl-sn-glycerol + UDPglucose ⇌ H+ + Monoglucosyl-1,2 diisotetradecanoylglycerol + UDP in the cytosol. isotetradecanoyl-UDP-glucosyltransferase (monoglucosyl), encoded by BCERE0013_RS02430.
- Monoglucosyl-1,2 diisotetradecanoylglycerol + UDPglucose ⇌ Diglucosyl-1,2 diisotetradecanoylglycerol + H+ + UDP in the cytosol. isotetradecanoyl-UDP-glucosyltransferase (diglucosyl), encoded by BCERE0013_RS02430.
- 1,2-Diisohexadecanoyl-sn-glycerol + UDPglucose ⇌ H+ + Monoglucosyl-1,2 diisohexadecanoylglycerol + UDP in the cytosol. isohexadecanoyl-UDP-glucosyltransferase (monoglucosyl), encoded by BCERE0013_RS02430.
- Monoglucosyl-1,2 diisohexadecanoylglycerol + UDPglucose ⇌ Diglucosyl-1,2 diisohexadecanoylglycerol + H+ + UDP in the cytosol. isohexadecanoyl-UDP-glucosyltransferase (diglucosyl), encoded by BCERE0013_RS02430.
- 1,2-Diacyl-sn-glycerol (ditetradecanoyl, n-C14:0) + UDPglucose ⇌ H+ + Monoglucosyl-1,2 dimyristoylglycerol + UDP in the cytosol. Myristoyl-UDP-glucosyltransferase monoglucosyl, encoded by BCERE0013_RS02430.
- Monoglucosyl-1,2 dimyristoylglycerol + UDPglucose ⇌ Diglucosyl-1,2 dimyristoylglycerol + H+ + UDP in the cytosol. Myristoyl-UDP-glucosyltransferase diglucosyl, encoded by BCERE0013_RS02430.
- D-Glucosamine 1-phosphate ⇌ D-Glucosamine 6-phosphate in the cytosol. phosphoglucosamine mutase (EC 5.4.2.10), encoded by 526975.3.2628_3.peg.
- 1,2-Diacyl-sn-glycerol (dihexadecanoyl, n-C16:0) + UDPglucose ⇌ H+ + Monoglucosyl-1,2 dipalmitoylglycerol + UDP in the cytosol. Palmitoyl-UDP-glucosyltransferase monoglucosyl, encoded by BCERE0013_RS02430.
- Monoglucosyl-1,2 dipalmitoylglycerol + UDPglucose ⇌ Diglucosyl-1,2 dipalmitoylglycerol + H+ + UDP in the cytosol. Palmitoyl-UDP-glucosyltransferase diglucosyl, encoded by BCERE0013_RS02430.
- Glycerol 3-phosphate + Stearoyl-CoA (n-C18:0CoA) → 1-octadecanoyl-sn-glycerol 3-phosphate + CoA in the cytosol. Stearoyl-glycerol-3-phosphate O-acyltransferase, encoded by (WP_000258965.1 or WP_000610862.1) or (unknown gene and BCERE0013_RS16475).
- 1,2-Diacyl-sn-glycerol (dioctadecanoyl, n-C18:0) + UDPglucose → H+ + Monoglucosyl-1,2 distearoylglycerol + UDP in the cytosol. Stearoyl-UDP-glucosyltransferase monoglucosyl, encoded by BCERE0013_RS02430.
- Monoglucosyl-1,2 distearoylglycerol + UDPglucose → Diglucosyl-1,2 distearoylglycerol + H+ + UDP in the cytosol. Stearoyl-UDP-glucosyltransferase diglucosyl, encoded by BCERE0013_RS02430.
- 24 CDPglycerol + Diglucosyl-1,2 distearoylglycerol ⇌ 24 CMP + 24 H+ + Stearoyllipoteichoic acid (n=24), linked, unsubstituted in the cytosol. stearoyl-lipoteichoic acid synthesis (n=24), linked, unsubstituted (EC 2.7.8.12), no gene assigned.
- Stearoyllipoteichoic acid (n=24), linked, unsubstituted + 24 UDPglucose ⇌ 24 H+ + Stearoyllipoteichoic acid (n=24), linked, glucose substituted + 24 UDP in the cytosol. Stearoyl-lipoteichoic acsd synthesis n=24 linked glucose substituted, encoded by BCERE0013_RS25580.
- 24 D-alanine + 24 ATP + Stearoyllipoteichoic acid (n=24), linked, unsubstituted → 24 AMP + 24 H2O + 24 Diphosphate + Stearoyllipoteichoic acid (n=24), linked, D-alanine substituted in the cytosol. Stearoyl-lipoteichoic acid synthesis n=24 unlinked D-alanine substituted, encoded by BCERE0013_RS06715 or BCERE0013_RS12935.
- Stearoyllipoteichoic acid (n=24), linked, unsubstituted + 24 UDP-N-acetyl-alpha-D-glucosamine(2-) ⇌ 24 H+ + Stearoyllipoteichoic acid (n=24), linked, N-acetyl-D-glucosamine + 24 UDP in the cytosol. stearoyl-lipoteichoic acid synthesis (n=24), linked, N-acetylglucosamine substituted (EC 2.7.8.-), encoded by BCERE0013_RS25155.
- Glycerol 3-phosphate + Tetradecanoyl-CoA (n-C14:0CoA) ⇌ 1-tetradecanoyl-sn-glycerol 3-phosphate + CoA in the cytosol. Tetradecanoyl-CoA(myristoyl)-glycerol-3-phosphate O-acyltransferase, encoded by (WP_000258965.1 or WP_000610862.1) or (BCERE0013_RS16475 and unknown gene).
- dTDP-4-dehydro-6-deoxy-alpha-D-glucose(2-) → dTDP-4-dehydro-6-deoxy-L-mannose(2-) in the cytosol. DTDP-4-Dehydrorhamnose 3, 5-Epimerase (EC 5.1.3.13), encoded by BCERE0013_RS05975 or WP_000451992.1.
- 24 CDPglycerol + Diglucosyl-1,2 dianteisoheptadecanoylglycerol ⇌ Anteisoheptadecanoyllipoteichoic acid (n=24), linked, unsubstituted + 24 CMP + 24 H+ in the cytosol. anteisoheptadecanoyl-lipoteichoic acid synthesis (n=24), linked, unsubstituted (EC 2.7.8.12), no gene assigned.
- Anteisoheptadecanoyllipoteichoic acid (n=24), linked, unsubstituted + 24 UDPglucose ⇌ Anteisoheptadecanoyllipoteichoic acid (n=24), linked, glucose substituted + 24 H+ + 24 UDP in the cytosol. Anteisoheptadecanoyl-lipoteichoic acid synthesis n=24 linked glucose substituted, encoded by BCERE0013_RS25580.
- Anteisoheptadecanoyllipoteichoic acid (n=24), linked, unsubstituted + 24 D-alanine + 24 ATP → Anteisoheptadecanoyllipoteichoic acid (n=24), linked, D-alanine substituted + 24 AMP + 24 H2O + 24 Diphosphate in the cytosol. Anteisoheptadecanoyl-lipoteichoic acid synthesis n=24 unlinked D-alanine substituted, encoded by BCERE0013_RS06715 or BCERE0013_RS12935.
- Anteisoheptadecanoyllipoteichoic acid (n=24), linked, unsubstituted + 24 UDP-N-acetyl-alpha-D-glucosamine(2-) ⇌ Anteisoheptadecanoyllipoteichoic acid (n=24), linked, N-acetyl-D-glucosamine + 24 H+ + 24 UDP in the cytosol. anteisoheptadecanoyl-lipoteichoic acid synthesis (n=24), linked, N-acetylglucosamine substituted (EC 2.7.8.-), encoded by BCERE0013_RS25155.
- Myristoyllipoteichoic acid (n=24), linked, unsubstituted + 24 UDPglucose ⇌ 24 H+ + Myristoyllipoteichoic acid (n=24), linked, glucose substituted + 24 UDP in the cytosol. Myristoyl-lipoteichoic acid synthesis n=24 linked glucose substituted, encoded by BCERE0013_RS25580.
- Palmitoyllipoteichoic acid (n=24), linked, unsubstituted + 24 UDPglucose ⇌ 24 H+ + Palmitoyllipoteichoic acid (n=24), linked, glucose substituted + 24 UDP in the cytosol. Palmitoyl-lipoteichoic acid synthesis n=24 linked glucose substituted, encoded by BCERE0013_RS25580.
- Anteisopentadecanoyllipoteichoic acid (n=24), linked, unsubstituted + 24 UDPglucose ⇌ Anteisopentadecanoyllipoteichoic acid (n=24), linked, glucose substituted + 24 H+ + 24 UDP in the cytosol. Anteisopentadecanoyl-lipoteichoic acid synthesis n=24 linked glucose substituted, encoded by BCERE0013_RS25580.
- Isotetradecanoyllipoteichoic acid (n=24), linked, unsubstituted + 24 UDPglucose ⇌ 24 H+ + Isotetradecanoyllipoteichoic acid (n=24), linked, glucose substituted + 24 UDP in the cytosol. Isotetradecanoyl-lipoteichoic acid synthesis n=24 linked glucose substituted, encoded by BCERE0013_RS25580.
- Isopentadecanoyllipoteichoic acid (n=24), linked, unsubstituted + 24 UDPglucose ⇌ 24 H+ + Isopentadecanoyllipoteichoic acid (n=24), linked, glucose substituted + 24 UDP in the cytosol. Isopentadecanoyl-lipoteichoic acid synthesis n=24 linked glucose substituted, encoded by BCERE0013_RS25580.
- Isohexadecanoyllipoteichoic acid (n=24), linked, unsubstituted + 24 UDPglucose ⇌ 24 H+ + Isohexadecanoyllipoteichoic acid (n=24), linked, glucose substituted + 24 UDP in the cytosol. Isohexadecanoyl-lipoteichoic acid synthesis n=24 linked glucose substituted, encoded by BCERE0013_RS25580.
- 24 D-alanine + 24 ATP + Myristoyllipoteichoic acid (n=24), linked, unsubstituted → 24 AMP + 24 H2O + Myristoyllipoteichoic acid (n=24), linked, D-alanine substituted + 24 Diphosphate in the cytosol. Myristoyl-lipoteichoic acid synthesis n=24 unlinked D-alanine substituted, encoded by BCERE0013_RS12935 or BCERE0013_RS06715.
- 24 D-alanine + 24 ATP + Palmitoyllipoteichoic acid (n=24), linked, unsubstituted → 24 AMP + 24 H2O + Palmitoyllipoteichoic acid (n=24), linked, D-alanine substituted + 24 Diphosphate in the cytosol. Palmitoyl-lipoteichoic acid synthesis n=24 unlinked D-alanine substituted, encoded by BCERE0013_RS06715 or BCERE0013_RS12935.
- Anteisopentadecanoyllipoteichoic acid (n=24), linked, unsubstituted + 24 D-alanine + 24 ATP → Anteisopentadecanoyllipoteichoic acid (n=24), linked, D-alanine substituted + 24 AMP + 24 H2O + 24 Diphosphate in the cytosol. Anteisopentadecanoyl-lipoteichoic acid synthesis n=24 unlinked D-alanine substituted, encoded by BCERE0013_RS12935 or BCERE0013_RS06715.
- 24 D-alanine + 24 ATP + Isotetradecanoyllipoteichoic acid (n=24), linked, unsubstituted → 24 AMP + 24 H2O + Isotetradecanoyllipoteichoic acid (n=24), linked, D-alanine substituted + 24 Diphosphate in the cytosol. Isotetradecanoyl-lipoteichoic acid synthesis n=24 unlinked D-alanine substituted, encoded by BCERE0013_RS12935 or BCERE0013_RS06715.
- 24 D-alanine + 24 ATP + Isopentadecanoyllipoteichoic acid (n=24), linked, unsubstituted → 24 AMP + 24 H2O + Isopentadecanoyllipoteichoic acid (n=24), linked, D-alanine substituted + 24 Diphosphate in the cytosol. Isopentadecanoyl-lipoteichoic acid synthesis n=24 unlinked D-alanine substituted, encoded by BCERE0013_RS12935 or BCERE0013_RS06715.
- 24 D-alanine + 24 ATP + Isohexadecanoyllipoteichoic acid (n=24), linked, unsubstituted → 24 AMP + 24 H2O + Isohexadecanoyllipoteichoic acid (n=24), linked, D-alanine substituted + 24 Diphosphate in the cytosol. Isohexadecanoyl-lipoteichoic acid synthesis n=24 unlinked D-alanine substituted, encoded by BCERE0013_RS12935 or BCERE0013_RS06715.
- Myristoyllipoteichoic acid (n=24), linked, unsubstituted + 24 UDP-N-acetyl-alpha-D-glucosamine(2-) ⇌ 24 H+ + Myristoyllipoteichoic acid (n=24), linked, N-acetyl-D-glucosamine + 24 UDP in the cytosol. myristoyl-lipoteichoic acid synthesis (n=24), linked, N-acetylglucosamine substituted (EC 2.7.8.-), encoded by BCERE0013_RS25155.
- Palmitoyllipoteichoic acid (n=24), linked, unsubstituted + 24 UDP-N-acetyl-alpha-D-glucosamine(2-) ⇌ 24 H+ + Palmitoyllipoteichoic acid (n=24), linked, N-acetyl-D-glucosamine + 24 UDP in the cytosol. palmitoyl-lipoteichoic acid synthesis (n=24), linked, N-acetylglucosamine substituted (EC 2.7.8.-), encoded by BCERE0013_RS25155.
- Anteisopentadecanoyllipoteichoic acid (n=24), linked, unsubstituted + 24 UDP-N-acetyl-alpha-D-glucosamine(2-) ⇌ Anteisopentadecanoyllipoteichoic acid (n=24), linked, N-acetyl-D-glucosamine + 24 H+ + 24 UDP in the cytosol. anteisopentadecanoyl-lipoteichoic acid synthesis (n=24), linked, N-acetylglucosamine substituted (EC 2.7.8.-), encoded by BCERE0013_RS25155.
- Isotetradecanoyllipoteichoic acid (n=24), linked, unsubstituted + 24 UDP-N-acetyl-alpha-D-glucosamine(2-) ⇌ 24 H+ + Isotetradecanoyllipoteichoic acid (n=24), linked, N-acetyl-D-glucosamine + 24 UDP in the cytosol. isotetradecanoyl-lipoteichoic acid synthesis (n=24), linked, N-acetylglucosamine substituted (EC 2.7.8.-), encoded by BCERE0013_RS25155.
- Isopentadecanoyllipoteichoic acid (n=24), linked, unsubstituted + 24 UDP-N-acetyl-alpha-D-glucosamine(2-) ⇌ 24 H+ + Isopentadecanoyllipoteichoic acid (n=24), linked, N-acetyl-D-glucosamine + 24 UDP in the cytosol. isopentadecanoyl-lipoteichoic acid synthesis (n=24), linked, N-acetylglucosamine substituted (EC 2.7.8.-), encoded by BCERE0013_RS25155.
- Isohexadecanoyllipoteichoic acid (n=24), linked, unsubstituted + 24 UDP-N-acetyl-alpha-D-glucosamine(2-) ⇌ 24 H+ + Isohexadecanoyllipoteichoic acid (n=24), linked, N-acetyl-D-glucosamine + 24 UDP in the cytosol. isohexadecanoyl-lipoteichoic acid synthesis (n=24), linked, N-acetylglucosamine substituted (EC 2.7.8.-), encoded by BCERE0013_RS25155.
- H+ + NADPH + UDP-N-acetyl-3-O-(1-carboxyvinyl)-D-glucosamine → NADP+ + UDP-N-acetylmuramate in the cytosol. UDP-N-acetylenolpyruvoylglucosamine reductase (EC 1.1.1.158), encoded by WP_000437043.1 or BCERE0013_RS17335 or BCERE0013_RS08055 or BCERE0013_RS24595 or WP_000946323.1 or WP_001057094.1.
- L-alanine + ATP + UDP-N-acetylmuramate → ADP + H+ + phosphate + UDP-N-acetylmuramoyl-L-alanine in the cytosol. UDP-N-acetylmuramoyl-L-alanine synthetase (EC 6.3.2.8), encoded by BCERE0013_RS22630 or WP_000012486.1.
- ATP + D-Glutamate + UDP-N-acetylmuramoyl-L-alanine → ADP + H+ + phosphate + UDP-N-acetylmuramoyl-L-alanyl-D-glutamate in the cytosol. UDP-N-acetylmuramoyl-L-alanyl-D-glutamate synthetase (EC 6.3.2.9), encoded by WP_000860123.1 or BCERE0013_RS17320.
- ATP + L-lysine + UDP-N-acetylmuramoyl-L-alanyl-D-glutamate ⇌ ADP + H+ + phosphate + UDP-N-acetylmuramoyl-L-alanyl-alpha-D-glutamyl-L-lysine in the cytosol. UDP-N-acetylmuramoyl-L-alanyl-D-glutamate:L-lysine ligase, encoded by BCERE0013_RS20550 or WP_001206420.1.
- meso-2,6-Diaminoheptanedioate + ATP + UDP-N-acetylmuramoyl-L-alanyl-D-glutamate → ADP + H+ + phosphate + UDP-N-acetylmuramoyl-L-alanyl-D-gamma-glutamyl-meso-2,6-diaminopimelate in the cytosol. UDP-N-acetylmuramoyl-L-alanyl-D-glutamyl-meso-2,6-diaminopimelate synthetase (EC 6.3.2.13), encoded by BCERE0013_RS11975 or BCERE0013_RS11970 or WP_002080537.1 or BCERE0013_RS17310.
- D-Alanyl-D-alanine + ATP + UDP-N-acetylmuramoyl-L-alanyl-D-gamma-glutamyl-meso-2,6-diaminopimelate → ADP + H+ + phosphate + UDP-N-acetylmuramoyl-L-alanyl-D-glutamyl-meso-2,6-diaminopimeloyl-D-alanyl-D-alanine in the cytosol. UDP-N-acetylmuramoyl-L-alanyl-D-glutamyl-meso-2,6-diaminopimeloyl-D-alanyl-D-alanine synthetase (EC 6.3.2.15), no gene assigned.
- Farnesyl diphosphate + 8 Isopentenyl diphosphate → 8 Diphosphate + Undecaprenyl diphosphate in the cytosol. Undecaprenyl diphosphate synthase (EC 2.5.1.31), encoded by BCERE0013_RS17780.
- 2-Octaprenyl-6-methoxy-1,4-benzoquinone + S-Adenosyl-L-methionine → 2-Octaprenyl-3-methyl-6-methoxy-1,4-benzoquinone + S-Adenosyl-L-homocysteine + H+ in the cytosol. URFGTT (EC 2.1.1.-), encoded by 526975.3.2316_13.peg or 526975.3.2966_13.peg.

Genes: BCERE0013_RS25155, WP_000960297.1, BCERE0013_RS04575, BCERE0013_RS06730, BCERE0013_RS12935, BCERE0013_RS06715, WP_000807310.1, BCERE0013_RS06720, BCERE0013_RS20550, WP_001206420.1, WP_000893058.1, BCERE0013_RS17315, WP_000625677.1, BCERE0013_RS01455, 526975.3.1433_5_4.peg, BCERE0013_RS18350, WP_000258965.1, WP_000610862.1, BCERE0013_RS16475, BCERE0013_RS02430, BCERE0013_RS25810, BCERE0013_RS05240, BCERE0013_RS10990, BCERE0013_RS07630, BCERE0013_RS29210, 526975.3.2628_3.peg, BCERE0013_RS25580, WP_000731014.1, BCERE0013_RS05975, WP_000451992.1, BCERE0013_RS11975, BCERE0013_RS11970, WP_002080537.1, BCERE0013_RS17310, WP_001265415.1, BCERE0013_RS17330, WP_000860123.1, BCERE0013_RS17320, BCERE0013_RS22630, WP_000012486.1, WP_000437043.1, BCERE0013_RS17335, BCERE0013_RS08055, BCERE0013_RS24595, WP_000946323.1, WP_001057094.1, WP_000010588.1, WP_001104979.1, WP_000796248.1, WP_001104267.1, BCERE0013_RS03315, BCERE0013_RS06790, BCERE0013_RS13560, BCERE0013_RS17780, 526975.3.2316_13.peg, 526975.3.2966_13.peg